blankName (saracardoso/Metabolic_Models): Acylglycerides metabolism
Organism: Homo sapiens
21 reactions and 39 genes.

- chylomicron => chylomicron remnant + 77243 TAG-chylomicron pool in the extracellular. MAR00001 (EC 3.1.1.34, 3.1.1.23), encoded by MGLL or ABHD12 or SDC1 or HSPG2 or ABHD6 or LPL or GPIHBP1. PMID 3942763, 1279089, 5057882, 8728311, 16200213. Closed in the default model.
- H2O + TAG-chylomicron pool => 1,2-diacylglycerol-chylomicron pool + fatty acid-chylomicron pool in the extracellular. MAR00002 (EC 3.1.1.34), encoded by LPL. Closed in the default model.
- 1,2-diacylglycerol-chylomicron pool + H2O => 1-acylglycerol-chylomicron pool + fatty acid-chylomicron pool in the extracellular. MAR00003 (EC 3.1.1.3), encoded by PNPLA4 or LIPE or PNPLA3 or LIPG or AADAC or DAGLA or DAGLB or LIPC or CEL or PNLIP or PNPLA2 or LIPF or PNLIPRP1 or PNLIPRP3 or PNLIPRP2. PMID 11040182, 1379598, 11812220, 15224187. Closed in the default model.
- 1-acylglycerol-chylomicron pool + H2O => glycerol + fatty acid-chylomicron pool in the cytosol. MAR00005 (EC 3.1.1.23), encoded by MGLL or ABHD12 or ABHD6. PMID 2318975, 15272052, 8526865, 889853, 9341166.
- FAD + sn-glycerol-3-phosphate => DHAP + FADH2 in the mitochondria. MAR00449 (EC 1.1.5.3), encoded by GPD2. PMID 7821823, 8687421, 8163052.
- 1,2-diacylglycerol-LD-PI pool + H2O => 1-acylglycerol-LD-PI pool + H+ + fatty acid pool in the cytosol. MAR00668 (EC 3.1.1.3), encoded by PNPLA4 or LIPE or PNPLA3 or LIPG or AADAC or DAGLA or DAGLB or LIPC or CEL or PNLIP or PNPLA2 or LIPF or PNLIPRP1 or PNLIPRP3 or PNLIPRP2. PMID 11812220, 15224187.
- 1-acylglycerol-LD-PI pool + H2O => glycerol + H+ + fatty acid pool in the cytosol. MAR00683 (EC 3.1.1.23), encoded by MGLL or ABHD12 or ABHD6. PMID 15272052, 8526865, 889853, 9341166.
- 1,2-diacylglycerol-LD-PC pool + H2O => 1-acylglycerol-LD-PC pool + H+ + fatty acid pool in the cytosol. MAR00669 (EC 3.1.1.3), encoded by PNPLA4 or LIPE or PNPLA3 or LIPG or AADAC or DAGLA or DAGLB or LIPC or CEL or PNLIP or PNPLA2 or LIPF or PNLIPRP1 or PNLIPRP3 or PNLIPRP2. PMID 11812220, 15224187.
- 1-acylglycerol-LD-PC pool + H2O => glycerol + H+ + fatty acid pool in the cytosol. MAR00680 (EC 3.1.1.23), encoded by MGLL or ABHD12 or ABHD6. PMID 15272052, 8526865, 889853, 9341166.
- 1,2-diacylglycerol-LD-PE pool + H2O => 1-acylglycerol-LD-PE pool + H+ + fatty acid pool in the cytosol. MAR00670 (EC 3.1.1.3), encoded by PNPLA4 or LIPE or PNPLA3 or LIPG or AADAC or DAGLA or DAGLB or LIPC or CEL or PNLIP or PNPLA2 or LIPF or PNLIPRP1 or PNLIPRP3 or PNLIPRP2. PMID 11812220, 15224187.
- 1-acylglycerol-LD-PE pool + H2O => glycerol + H+ + fatty acid pool in the cytosol. MAR00681 (EC 3.1.1.23), encoded by MGLL or ABHD12 or ABHD6. PMID 15272052, 8526865, 889853, 9341166.
- 1,2-diacylglycerol-LD-PS pool + H2O => 1-acylglycerol-LD-PS pool + H+ + fatty acid pool in the cytosol. MAR00671 (EC 3.1.1.3), encoded by PNPLA4 or LIPE or PNPLA3 or LIPG or AADAC or DAGLA or DAGLB or LIPC or CEL or PNLIP or PNPLA2 or LIPF or PNLIPRP1 or PNLIPRP3 or PNLIPRP2. PMID 11812220, 15224187.
- 1-acylglycerol-LD-PS pool + H2O => glycerol + H+ + fatty acid pool in the cytosol. MAR00682 (EC 3.1.1.23), encoded by MGLL or ABHD12 or ABHD6. PMID 15272052, 8526865, 889853, 9341166.
- 1,2-diacylglycerol-LD-SM pool + H2O => 1-acylglycerol-LD-SM pool + H+ + fatty acid pool in the cytosol. MAR00672 (EC 3.1.1.3), encoded by PNPLA4 or LIPE or PNPLA3 or LIPG or AADAC or DAGLA or DAGLB or LIPC or CEL or PNLIP or PNPLA2 or LIPF or PNLIPRP1 or PNLIPRP3 or PNLIPRP2. PMID 11812220, 15224187.
- 1-acylglycerol-LD-SM pool + H2O => glycerol + H+ + fatty acid pool in the cytosol. MAR00684 (EC 3.1.1.23), encoded by MGLL or ABHD12 or ABHD6. PMID 15272052, 8526865, 889853, 9341166.
- DHAP + acyl-CoA pool => acylglycerone-phosphate + CoA in the cytosol. MAR07588 (EC 2.3.1.42), encoded by GNPAT.
- 1,2-diacylglycerol-LD-TAG pool + ATP => ADP + H+ + phosphatidate-LD-TAG pool in the cytosol. MAR00604 (EC 2.7.1.107), encoded by DGKG or DGKA or DGKD or DGKH or DGKB or DGKQ or DGKZ or DGKE or DGKI or DGKK. Closed in the default model.
- 1,2-diacylglycerol-LD-TAG pool + acyl-CoA pool => CoA + TAG-LD pool in the cytosol. MAR00605 (EC 2.3.1.20, 2.3.1.22), encoded by DGAT2 or MOGAT3 or MOGAT1 or MOGAT2 or DGAT1. PMID 9789033. Closed in the default model.
- H2O + TAG-LD pool => 1,2-diacylglycerol-LD-TAG pool + H+ + fatty acid pool in the cytosol. MAR00665 (EC 3.1.1.3), encoded by PNPLA4 or LIPE or PNPLA3 or LIPG or AADAC or DAGLA or DAGLB or LIPC or CEL or PNLIP or PNPLA2 or LIPF or PNLIPRP1 or PNLIPRP3 or PNLIPRP2. PMID 11812220, 15224187. Closed in the default model.
- 1,2-diacylglycerol-LD-TAG pool + H2O => 1-acylglycerol-LD-TG1 pool + H+ + fatty acid pool in the cytosol. MAR00667 (EC 3.1.1.3), encoded by PNPLA4 or LIPE or PNPLA3 or LIPG or AADAC or DAGLA or DAGLB or LIPC or CEL or PNLIP or PNPLA2 or LIPF or PNLIPRP1 or PNLIPRP3 or PNLIPRP2. PMID 11812220, 15224187.
- 1-acylglycerol-LD-TG1 pool + H2O => glycerol + H+ + fatty acid pool in the cytosol. MAR00679 (EC 3.1.1.23), encoded by MGLL or ABHD12 or ABHD6. PMID 15272052, 8526865, 889853, 9341166.

Genes: MGLL, ABHD12, SDC1, HSPG2, ABHD6, LPL, GPIHBP1, PNPLA4, LIPE, PNPLA3, LIPG, AADAC, DAGLA, DAGLB, LIPC, CEL, PNLIP, PNPLA2, LIPF, PNLIPRP1, PNLIPRP3, PNLIPRP2, GPD2, DGKG, DGKA, DGKD, DGKH, DGKB, DGKQ, DGKZ, DGKE, DGKI, DGKK, DGAT2, MOGAT3, MOGAT1, MOGAT2, DGAT1, GNPAT